One subsystem of Path2Models BMID000000140525, a genome-scale metabolic model of Klebsiella pneumoniae subsp. pneumoniae (strain ATCC 700721 / MGH 78578): 32 reactions and 28 genes.
The model assigns no subsystems; reactions are grouped by the KEGG pathway of their KEGG reaction, so a group may be only a fragment of its pathway. Arrows are two-way because the pipeline did not curate directions.

1. L-serine hydro-lyase [adding 1-C-(indol-3-yl)glycerol 3-phosphate; L-tryptophan and glyceraldehyde-3-phosphate-forming], EC 4.2.1.20
   H2O + D-glyceraldehyde 3-phosphate + L-tryptophan zwitterion <-> L-serine + (1S,2R)-1-C-(indol-3-yl)glycerol 3-phosphate(2-)  (intracellular)
   Genes: KPN_01253 or KPN_01254
   KEGG R02722

2. (1S,2R)-1-C-(indol-3-yl)glycerol 3-phosphate D-glyceraldehyde-3-phosphate-lyase, EC 4.1.2.8, 4.2.1.20
   indole + D-glyceraldehyde 3-phosphate <-> (1S,2R)-1-C-(indol-3-yl)glycerol 3-phosphate(2-)  (intracellular)
   Genes: KPN_01253
   KEGG R02340

3. 1-(2-Carboxyphenylamino)-1-deoxy-D-ribulose-5-phosphate carboxy-lyase(cyclizing), EC 4.1.1.48
   H(+) + 1-(2-carboxylatophenylamino)-1-deoxy-D-ribulose 5-phosphate(3-) <-> CO(2) + H2O + (1S,2R)-1-C-(indol-3-yl)glycerol 3-phosphate(2-)  (intracellular)
   Genes: KPN_01255
   KEGG R03508

4. prephenate hydro-lyase (decarboxylating; phenylpyruvate-forming), EC 1.3.1.12, 4.2.1.51, 4.2.1.91
   H(+) + prephenate <-> CO(2) + H2O + keto-phenylpyruvate  (intracellular)
   Genes: KPN_02982 or KPN_02920
   KEGG R01373

5. L-arogenate hydro-lyase (decarboxylating; L-phenylalanine-forming), EC 4.2.1.51, 4.2.1.91
   H(+) + L-arogenate(1-) <-> CO(2) + H2O + L-phenylalanine  (intracellular)
   Genes: KPN_02982 or KPN_02920
   KEGG R00691

6. Prephenate:NAD+ oxidoreductase(decarboxylating), EC 1.3.1.12, 1.3.1.43, 1.3.1.52
   prephenate + NAD(+) <-> NADH(2-) + CO(2) + 3-(4-hydroxyphenyl)pyruvate  (intracellular)
   Genes: KPN_02922
   KEGG R01728

7. L-tyrosine:2-oxoglutarate aminotransferase, EC 2.6.1.1, 2.6.1.5, 2.6.1.57, 2.6.1.9
   2-oxoglutarate + L-tyrosine zwitterion <-> 3-(4-hydroxyphenyl)pyruvate + L-glutamate  (intracellular)
   Genes: KPN_00955 or KPN_02477 or KPN_01365 or KPN_04441
   KEGG R00734

8. Prephenate:NADP+ oxidoreductase(decarboxylating), EC 1.3.1.13, 1.3.1.43
   CO(2) + 3-(4-hydroxyphenyl)pyruvate + NADPH <-> NADP(+) + prephenate  (intracellular)
   Genes: KPN_02922
   KEGG R01730

9. Shikimate:NADP+ 3-oxidoreductase, EC 1.1.1.25, 1.1.1.282
   H(+) + NADPH + 3-Dehydroshikimate <-> NADP(+) + shikimate  (intracellular)
   Genes: KPN_00075 or KPN_00387 or KPN_02128 or KPN_03682 or KPN_04401 or KPN_01951
   KEGG R02413

10. ATP:shikimate 3-phosphotransferase, EC 2.7.1.71
   H(+) + 3-phosphoshikimate + ADP <-> ATP + shikimate  (intracellular)
   Genes: KPN_00332 or KPN_03761
   KEGG R02412

11. Shikimate:pyrroloquinoline-quinone 3-oxidoreductase, EC 1.1.5.8, 1.1.99.25
   3-Dehydroshikimate + pyrroloquinoline quinol(3-) <-> pyrroloquinoline quinone + shikimate  (intracellular)
   Genes: KPN_01951 or KPN_00075 or KPN_00387 or KPN_02128 or KPN_03682 or KPN_04401
   KEGG R02415

12. Quinate:pyrroloquinoline-quinone 3-oxidoreductase, EC 1.1.5.8, 1.1.99.25
   (-)-quinate + pyrroloquinoline quinone <-> (-)-3-dehydroquinate + pyrroloquinoline quinol(3-)  (intracellular)
   Genes: KPN_01951
   KEGG R01873

13. 3-Dehydroquinate hydro-lyase, EC 4.2.1.10
   H2O + 3-Dehydroshikimate <-> (-)-3-dehydroquinate  (intracellular)
   Genes: KPN_00073 or KPN_03663
   KEGG R03084

14. 2-Dehydro-3-deoxy-D-arabino-heptonate 7-phosphate phosphate-lyase (cyclyzing), EC 4.2.3.4, 4.6.1.3
   (-)-3-dehydroquinate + phosphate <-> 7-phospho-2-dehydro-3-deoxy-D-arabino-heptonate  (intracellular)
   Genes: KPN_03760
   KEGG R03083

15. Phosphoenolpyruvate:D-erythrose-4-phosphate C-(1-carboxyvinyl)transferase (phosphate hydrolysing, 2-carboxy-2-oxoethyl-forming), EC 2.5.1.54, 4.1.2.15
   H2O + D-erythrose 4-phosphate(2-) + phosphoenolpyruvate <-> 7-phospho-2-dehydro-3-deoxy-D-arabino-heptonate + phosphate  (intracellular)
   Genes: KPN_00758 or KPN_02162 or KPN_02923
   KEGG R01826

16. shikimate:NAD+ 3-oxidoreductase, EC 1.1.1.-, 1.1.1.25, 1.1.1.282
   H(+) + NADH(2-) + 3-Dehydroshikimate <-> shikimate + NAD(+)  (intracellular)
   Genes: KPN_00075 or KPN_00387 or KPN_01951 or KPN_02128 or KPN_03682 or KPN_04401
   KEGG R06847

17. L-phenylalanine:NAD+ oxidoreductase (deaminating), EC 1.4.1.20, 1.4.1.9
   H2O + NAD(+) + L-phenylalanine <-> H(+) + NADH(2-) + NH4(+) + keto-phenylpyruvate  (intracellular)
   Genes: KPN_00955 or KPN_01365 or KPN_02477 or KPN_04441
   KEGG R00688

18. chorismate pyruvate-lyase (amino-accepting; anthranilate-forming), EC 4.1.3.27
   H(+) + anthranilate + H2O + pyruvate <-> NH4(+) + chorismate(2-)  (intracellular)
   Genes: KPN_01256 or KPN_01257
   KEGG R00985

19. 5-O-(1-Carboxyvinyl)-3-phosphoshikimate phosphate-lyase (chorismate-forming), EC 4.2.3.5
   chorismate(2-) + phosphate <-> 5-O-(1-carboxylatovinyl)-3-phosphonatoshikimate  (intracellular)
   Genes: KPN_02719
   KEGG R01714

20. Phosphoenolpyruvate:3-phosphoshikimate 5-O-(1-carboxyvinyl)-transferase, EC 2.5.1.19
   3-phosphoshikimate + phosphoenolpyruvate <-> 5-O-(1-carboxylatovinyl)-3-phosphonatoshikimate + phosphate  (intracellular)
   Genes: KPN_00936
   KEGG R03460

21. Chorismate pyruvate-lyase (amino-accepting), EC 4.1.3.27
   H(+) + anthranilate + pyruvate + L-glutamate <-> chorismate(2-) + L-glutamine zwitterion  (intracellular)
   Genes: KPN_01256 or KPN_01257
   KEGG R00986

22. Chorismate pyruvatemutase, EC 5.4.99.5
   chorismate(2-) <-> prephenate  (intracellular)
   Genes: KPN_02920 or KPN_02922
   KEGG R01715

23. L-arogenate:2-oxoglutarate aminotransferase, EC 2.6.1.57, 2.6.1.78
   oxaloacetate + L-arogenate(1-) <-> L-aspartate(1-) + prephenate  (intracellular)
   Genes: KPN_01365 or KPN_04441
   KEGG R01731

24. L-arogenate:2-oxoglutarate aminotransferase, EC 2.6.1.79
   2-oxoglutarate + L-arogenate(1-) <-> prephenate + L-glutamate  (intracellular)
   Genes: KPN_01365 or KPN_04441
   KEGG R07276

25. L-Phenylalanine:2-oxoglutarate aminotransferase, EC 2.6.1.1, 2.6.1.24, 2.6.1.42, 2.6.1.5, 2.6.1.57, 2.6.1.58, 2.6.1.60, 2.6.1.7, 2.6.1.9
   2-oxoglutarate + L-phenylalanine <-> keto-phenylpyruvate + L-glutamate  (intracellular)
   Genes: KPN_01365 or KPN_04441 or KPN_02477 or KPN_00955
   KEGG R00694

26. L-Phenylalanine:oxygen oxidoreductase (deaminating), EC 1.4.3.2
   H2O + dioxygen + L-phenylalanine <-> NH4(+) + keto-phenylpyruvate + hydrogen peroxide  (intracellular)
   Genes: KPN_00955 or KPN_01365 or KPN_02477 or KPN_04441
   KEGG R00689

27. L-Tyrosine:oxygen oxidoreductase (deaminating), EC 1.4.3.2
   H(+) + H2O + dioxygen + L-tyrosine zwitterion <-> H(+) + NH4(+) + 3-(4-hydroxyphenyl)pyruvate + hydrogen peroxide  (intracellular)
   Genes: KPN_00955 or KPN_01365 or KPN_02477 or KPN_04441
   KEGG R00729

28. L-tyrosine:pyruvate aminotransferase, EC 2.6.1.58
   pyruvate + L-tyrosine zwitterion <-> 3-(4-hydroxyphenyl)pyruvate + L-alanine zwitterion  (intracellular)
   Genes: KPN_00955 or KPN_01365 or KPN_02477 or KPN_04441
   KEGG R09254

29. L-phenylalanine:pyruvate aminotransferase, EC 2.6.1.58
   pyruvate + L-phenylalanine <-> keto-phenylpyruvate + L-alanine zwitterion  (intracellular)
   Genes: KPN_00955 or KPN_01365 or KPN_02477 or KPN_04441
   KEGG R00692

30. L-serine hydro-lyase (adding indole; L-tryptophan-forming), EC 4.2.1.122, 4.2.1.20
   H2O + L-tryptophan zwitterion <-> indole + L-serine  (intracellular)
   Genes: KPN_01254 or KPN_01253
   KEGG R00674

31. N-(5-Phospho-D-ribosyl)anthranilate:pyrophosphate phosphoribosyl-transferase, EC 2.4.2.18
   anthranilate + 5-phosphoribosyl diphosphate <-> diphosphate(3-) + N-(5-phosphonato-beta-D-ribosyl)anthranilate  (intracellular)
   Genes: KPN_01256
   KEGG R01073

32. N-(5-Phospho-beta-D-ribosyl)anthranilate ketol-isomerase, EC 5.3.1.24
   N-(5-phosphonato-beta-D-ribosyl)anthranilate <-> 1-(2-carboxylatophenylamino)-1-deoxy-D-ribulose 5-phosphate(3-)  (intracellular)
   Genes: KPN_01255
   KEGG R03509

Genes: KPN_01253, KPN_01254, KPN_00955, KPN_02477, KPN_01365, KPN_04441, KPN_00758, KPN_02162, KPN_02923, KPN_02719, KPN_01255, KPN_01256, KPN_01257, KPN_02920, KPN_02922, KPN_02982, KPN_00936, KPN_00332, KPN_03761, KPN_00075, KPN_00387, KPN_02128, KPN_03682, KPN_04401, KPN_01951, KPN_00073, KPN_03663, KPN_03760

Subsystem: Phenylalanine, tyrosine and tryptophan biosynthesis